BF (cumbof/muODE): oleandomycin activation/inactivation
Organism: an organism or community that the file does not name
3 reactions and 11 genes.

reaction | equation | compartment | EC | gene rule | PMID
rxn00062_c0: ATP phosphohydrolase (protein-secreting) | H2O + ATP → H+ + ADP + Phosphate | cytosol | 7.1.2.2 | CR626927_1_2143 or CR626927_1_2683 or CR626927_1_2674 | -
rxn05641_c0: xenobiotic-transporting ATPase | H2O [cytosol] + ATP [cytosol] + Puromycin [cytosol] → H+ [cytosol] + ADP [cytosol] + Phosphate [cytosol] + Puromycin [extracellular space] | several | 7.6.2.2 | CR626927_1_12 or CR626927_1_177 or CR626927_1_2079 or CR626927_1_2080 or CR626927_1_2908 or CR626927_1_2909 or CR626927_1_3746 or CR626927_1_581 | -
rxn18865_c0: Clavulanate-exporting ATPase | H2O [cytosol] + ATP [cytosol] + Clavulanate [cytosol] → H+ [cytosol] + ADP [cytosol] + Phosphate [cytosol] + Clavulanate [extracellular space] | several | 7.6.2.2 | CR626927_1_12 or CR626927_1_177 or CR626927_1_2079 or CR626927_1_2080 or CR626927_1_2908 or CR626927_1_2909 or CR626927_1_3746 or CR626927_1_581 | -

Genes: CR626927_1_2143, CR626927_1_2683, CR626927_1_2674, CR626927_1_12, CR626927_1_177, CR626927_1_2079, CR626927_1_2080, CR626927_1_2908, CR626927_1_2909, CR626927_1_3746, CR626927_1_581